One subsystem of The Consensus Genome-Scale Metabolic Model of Yeast (hongzhonglu/digital_cell_course), a genome-scale metabolic model of Saccharomyces cerevisiae S288C: 12 reactions and 3 genes.

1. Methionine aminopeptidase 2 (MAP 2) (MetAP 2) (EC 3.4.11.18) (Peptidase M)
   H2O + Met-Ala ⇌ L-methionine + L-alanine  (vacuole)
   Genes: MAP2 or MAP1
   Note: added after new annotation (PR #142)

2. Vacuolar aminopeptidase 1 (EC 3.4.11.22) (Aminopeptidase yscI) (Leucine aminopeptidase IV) (LAPIV) (Lysosomal aminopeptidase III) (Polypeptidase) (Vacuolar aminopeptidase I)
   H2O + Ala-Gly ⇌ L-alanine + L-glycine  (vacuole)
   Genes: APE1
   Note: added after new annotation (PR #142)

3. Vacuolar aminopeptidase 1 (EC 3.4.11.22) (Aminopeptidase yscI) (Leucine aminopeptidase IV) (LAPIV) (Lysosomal aminopeptidase III) (Polypeptidase) (Vacuolar aminopeptidase I)
   H2O + Ala-Leu ⇌ L-leucine + L-alanine  (vacuole)
   Genes: APE1
   Note: added after new annotation (PR #142)

4. dipeptidase, EC 3.4.13.18
   H2O + Gly-Met → L-methionine + L-glycine  (vacuole)
   Note: added after the Biolog update (PR #149); rhea:37323;Gly-Met_N Source

5. dipeptidase, EC 3.4.13.18
   H2O + Ala-Asp → L-aspartate + L-alanine  (vacuole)
   Note: added after the Biolog update (PR #149); rhea:37267;Ala-Asp_N Source

6. L-alanyl-gamma-L-glutamate peptidase, EC 3.4.13.18
   H2O + Ala-Glu → L-glutamate + L-alanine  (vacuole)
   Note: added after the Biolog update (PR #149); rhea:29335;Ala-Glu_N Source

7. cytosol nonspecific dipeptidase, EC 3.4.13.18
   H2O + Ala-Gln → L-glutamine + L-alanine  (vacuole)
   Note: added after the Biolog update (PR #149); rhea:37275;Ala-Gln_N Source

8. Cytosol non-specific dipeptidase, EC 3.4.13.18
   H2O + Ala-His → L-histidine + L-alanine  (vacuole)
   Note: added after the Biolog update (PR #149); rhea:37283;Ala-His_N Source

9. Cytosol non-specific dipeptidase, EC 3.4.13.18
   H2O + Ala-Thr → L-alanine + L-threonine  (vacuole)
   Note: added after the Biolog update (PR #149); rhea:37299;Ala-Thr_N Source

10. Cytosol non-specific dipeptidase, EC 3.4.13.18
   H2O + Gly-Asn → L-asparagine + L-glycine  (vacuole)
   Note: added after the Biolog update (PR #149); rhea:37307;Gly-Asn_N Source

11. Cytosol non-specific dipeptidase, EC 3.4.13.18
   H2O + Gly-Gln → L-glutamine + L-glycine  (vacuole)
   Note: added after the Biolog update (PR #149); rhea:37315;Gly-Gln_N Source

12. cytosol nonspecific dipeptidase, EC 3.4.13.18
   H2O + Gly-Glu → L-glutamate + L-glycine  (vacuole)
   Note: added after the Biolog update (PR #149); rhea:36463;Gly-Glu_N Source

Genes: MAP2, MAP1, APE1

Subsystem: Dipeptidases